Path2Models BMID000000140974: Nitrotoluene degradation
Organism: Nitrosomonas eutropha (strain C91)
3 reactions and 1 gene.
The model assigns no subsystems; reactions are grouped by the KEGG pathway of their KEGG reaction, so a group may be only a fragment of its pathway. Arrows are two-way because the pipeline did not curate directions.

1. R08042 (MNXR17785_i), EC 1.-.-.-
   H2O + 2-hydroxylamino-4,6-dinitrotoluene + 2 NAD(+) <-> 2 H(+) + 2 NADH(2-) + 2,4,6-trinitrotoluene  (intracellular)
   Genes: Neut_2182
   KEGG R08042

2. R08017 (MNXR17762_i), EC 1.-.-.-
   2 H(+) + 2 NADH(2-) + 2,4,6-trinitrotoluene <-> 4-hydroxylamino-2,6-dinitrotoluene + H2O + 2 NAD(+)  (intracellular)
   Genes: Neut_2182
   KEGG R08017

3. R08014 (MNXR8970_i), EC 1.-.-.-, 1.7.1.-
   2 H(+) + 2,4,6-trinitrotoluene + 2 NADPH <-> 4-hydroxylamino-2,6-dinitrotoluene + H2O + 2 NADP(+)  (intracellular)
   Genes: Neut_2182
   KEGG R08014